One subsystem of KBase model GCF_000271665.2, a genome-scale metabolic model of Pelosinus fermentans JBW45: 17 reactions and 18 genes.
The model file names no subsystems; reactions are grouped by the subsystem or pathway that their identifiers have in BiGG, VMH, KEGG or MetaCyc, so a group may be only a fragment of its pathway.

1. 2-methylpropanoyl-CoA:enzyme N6-(dihydrolipoyl)lysine S-(2-methylpropanoyl)transferase, EC 2.3.1.168
   Dihydrolipoamide + Isobutyryl-CoA ⇌ CoA + S-(2-Methylpropionyl)-dihydrolipoamide  (cytosol)
   Genes: JBW_RS04680

2. (S)-3-Hydroxy-3-methylglutaryl-CoA hydro-lyase (trans-3-methylglutaconyl-CoA-forming), EC 4.2.1.18
   HMG-CoA ⇌ H2O + 3-Methylglutaconyl-CoA  (cytosol)
   Genes: JBW_RS21430

3. 3-Methylcrotonoyl-CoA:carbon-dioxide ligase (ADP-forming), EC 6.4.1.4
   ADP + Phosphate + H+ + 3-Methylglutaconyl-CoA → ATP + H2CO3 + Dimethylacryloyl-CoA  (cytosol)

4. 3-Methylbutanoyl-CoA:(acceptor) 2,3-oxidoreductase, EC 1.3.8.4, 1.3.99.10, 1.3.99.3
   FADH2 + Dimethylacryloyl-CoA → FAD + H+ + Isovaleryl-CoA  (cytosol)

5. 3-methylbutanoyl-CoA:enzyme N6-(dihydrolipoyl)lysine S-(3-methylbutanoyl)transferase, EC 2.3.1.168
   Dihydrolipoamide + Isovaleryl-CoA ⇌ CoA + S-(3-Methylbutanoyl)-dihydrolipoamide-E  (cytosol)
   Genes: JBW_RS04680

6. L-Isoleucine:2-oxoglutarate aminotransferase, EC 2.6.1.42
   2-Oxoglutarate + L-Isoleucine ⇌ L-Glutamate + 3MOP  (cytosol)
   Genes: JBW_RS04645 and JBW_RS18895

7. L-Valine:2-oxoglutarate aminotransferase, EC 2.6.1.42, 2.6.1.6
   2-Oxoglutarate + L-Valine ⇌ L-Glutamate + 3-Methyl-2-oxobutanoate  (cytosol)
   Genes: JBW_RS18895 and JBW_RS04645

8. L-Leucine:2-oxoglutarate aminotransferase, EC 2.6.1.42, 2.6.1.6, 2.6.1.67
   2-Oxoglutarate + L-Leucine ⇌ L-Glutamate + 4MOP  (cytosol)
   Genes: JBW_RS18895 and JBW_RS04645

9. L-leucine:NAD+ oxidoreductase(deaminating), EC 1.4.1.9
   H2O + NAD + L-Leucine ⇌ NADH + NH3 + H+ + 4MOP  (cytosol)
   Genes: JBW_RS13285

10. L-Valine:NAD+ oxidoreductase(deaminating), EC 1.4.1.-, 1.4.1.23, 1.4.1.9
   H2O + NAD + L-Valine ⇌ NADH + NH3 + H+ + 3-Methyl-2-oxobutanoate  (cytosol)
   Genes: JBW_RS13285

11. (S)-3-Hydroxyisobutyryl-CoA hydro-lyase, EC 4.2.1.17
   H2O + Methacrylyl-CoA ⇌ (S)-3-Hydroxyisobutyryl-CoA  (cytosol)
   Genes: JBW_RS01460 and JBW_RS06175

12. (2S,3S)-3-Hydroxy-2-methylbutanoyl-CoA hydro-liase, EC 4.2.1.17
   2-methyl-3-hydroxy-butyryl-CoA ⇌ H2O + Tiglyl-CoA  (cytosol)
   Genes: JBW_RS01460 and JBW_RS06175

13. Methylmalonyl-CoA epimerase, EC 5.1.99.1
   L-methylmalonyl-CoA ⇌ D-methylmalonyl-CoA  (cytosol)
   Genes: JBW_RS08470 and JBW_RS08555

14. L-Alanine:3-oxopropanoate aminotransferase, EC 2.6.1.18
   L-Alanine + 3-Oxo-2-methylpropanoate ⇌ Pyruvate + L-3-Amino-isobutyrate  (cytosol)
   Genes: JBW_RS15785

15. (R)-Methylmalonyl-CoA CoA-carbonylmutase, EC 5.4.99.2
   L-methylmalonyl-CoA ⇌ Succinyl-CoA  (cytosol)
   Genes: JBW_RS17015 and JBW_RS08460 and JBW_RS08540

16. acetyl-CoA:propanoyl-CoA 2-C-acetyltransferase, EC 2.3.1.16, 2.3.1.9
   Acetyl-CoA + Propionyl-CoA ⇌ CoA + 2-Methylacetoacetyl-CoA  (cytosol)
   Genes: JBW_RS06510 and JBW_RS02090 and JBW_RS05715 and JBW_RS02335 and JBW_RS00375

17. (S)-2-methylbutanoyl-CoA:enzyme N6-(dihydrolipoyl)lysine S-(2-methylbutanoyl)transferase, EC 2.3.1.168
   Dihydrolipoamide + 2-Methylbutyryl-CoA ⇌ CoA + S-(2-Methylbutanoyl)-dihydrolipoamide-E  (cytosol)
   Genes: JBW_RS04680

Genes: JBW_RS04680, JBW_RS21430, JBW_RS04645, JBW_RS18895, JBW_RS13285, JBW_RS01460, JBW_RS06175, JBW_RS08470, JBW_RS08555, JBW_RS15785, JBW_RS17015, JBW_RS08460, JBW_RS08540, JBW_RS06510, JBW_RS02090, JBW_RS05715, JBW_RS02335, JBW_RS00375

Subsystem: Valine, leucine and isoleucine degradation